Gut microbiome atlas model msp_0082c: Citrate cycle (TCA cycle)
Organism: Providencia rettgeri 2 (metagenomic species pangenome msp_0082c)
11 reactions.
The model file names no subsystems; reactions are grouped by the subsystem or pathway that their identifiers have in BiGG, VMH, KEGG or MetaCyc, so a group may be only a fragment of its pathway.

1. Oxalosuccinate:NADP+ oxidoreductase (decarboxylating), EC 1.1.1.42
   H+ + Oxalosuccinate => CO2 + 2-Oxoglutarate  (cytosol)

2. 2-oxoglutarate:ferredoxin oxidoreductase (decarboxylating), EC 1.2.7.3
   CoA + 2-Oxoglutarate + 2 Oxidizedferredoxin => CO2 + 2 H+ + Succinyl-CoA + 2 Reducedferredoxin  (cytosol)

3. succinyl-CoA:enzyme N6-(dihydrolipoyl)lysine S-succinyltransferase, EC 2.3.1.61
   Succinyl-CoA + Dihydrolipoamide <=> CoA + S-Succinyldihydrolipoamide  (cytosol)

4. (S)-malate:NAD+ oxidoreductase, EC 1.1.1.37
   NAD + L-Malate <=> NADH + Oxaloacetate + H+  (cytosol)

5. Pyruvate:carbon-dioxide ligase (ADP-forming), EC 6.4.1.1
   ATP + Pyruvate + H2CO3 <=> ADP + Phosphate + Oxaloacetate + H+  (cytosol)

6. Citrate oxaloacetate-lyase ((pro-3S)-CH2COO- -> acetyl-CoA), EC 2.3.3.1, 2.3.3.3, 4.1.3.7
   H2O + Acetyl-CoA + Oxaloacetate => CoA + H+ + Citrate  (cytosol)

7. citrate hydro-lyase, EC 4.2.1.3, 4.2.1.4
   Citrate <=> H2O + cis-Aconitate  (cytosol)

8. isocitrate hydro-lyase, EC 4.2.1.3
   Isocitrate <=> H2O + cis-Aconitate  (cytosol)

9. (S)-Malate hydro-lyase, EC 4.2.1.2
   L-Malate <=> H2O + Fumarate  (cytosol)

10. Succinate:ubiquinone oxidoreductase, EC 1.3.5.1
   Succinate + Q <=> Fumarate + QH2  (cytosol)

11. Isocitrate:NADP+ oxidoreductase (decarboxylating), EC 1.1.1.42
   NADPH + H+ + Oxalosuccinate => NADP + Isocitrate  (cytosol)